Pathway: Folate biosynthesis - Arthrobacter sp. U41
KEGG pathway aru00790
Organism: Arthrobacter sp. U41 (Prokaryotes > Bacteria > Actinomycetota > Arthrobacter)
The steps and any description are KEGG's general ones. This genome's genes are matched to them by orthology.
Class: Metabolism > Metabolism of cofactors and vitamins

Tetrahydrofolate biosynthesis, GTP => THF (module M00126, complete in this genome)
1) GTP => Formamidopyrimidine nucleoside triphosphate. GTP + H2O <=> Formamidopyrimidine nucleoside triphosphate (R00428, EC 3.5.4.16). Catalysed by GTP cyclohydrolase IA: ASPU41_06860, ASPU41_10470.
2) Formamidopyrimidine nucleoside triphosphate => 2,5-Diaminopyrimidine nucleoside triphosphate. Formamidopyrimidine nucleoside triphosphate + H2O <=> 2,5-Diaminopyrimidine nucleoside triphosphate + Formate (R05046, EC 3.5.4.16). Catalysed by GTP cyclohydrolase IA: ASPU41_06860, ASPU41_10470.
3) 2,5-Diaminopyrimidine nucleoside triphosphate <=> 2,5-Diamino-6-(5'-triphosphoryl-3',4'-trihydroxy-2'-oxopentyl)-amino-4-oxopyrimidine (R05048, EC 3.5.4.16). Catalysed by GTP cyclohydrolase IA: ASPU41_06860, ASPU41_10470.
4) 2,5-Diamino-6-(5'-triphosphoryl-3',4'-trihydroxy-2'-oxopentyl)-amino-4-oxopyrimidine => 7,8-Dihydroneopterin 3'-triphosphate. 7,8-Dihydroneopterin 3'-triphosphate + H2O <=> 2,5-Diamino-6-(5'-triphosphoryl-3',4'-trihydroxy-2'-oxopentyl)-amino-4-oxopyrimidine (R04639, EC 3.5.4.16). Catalysed by GTP cyclohydrolase IA: ASPU41_06860, ASPU41_10470.
5) 7,8-Dihydroneopterin 3'-triphosphate => Dihydroneopterin phosphate. Reaction R04638. No gene is listed for this step.
6) Dihydroneopterin phosphate => 7,8-Dihydroneopterin. Reaction R04621. No gene is listed for this step.
- Alternative to steps 5-6: 7,8-Dihydroneopterin 3'-triphosphate => 7,8-Dihydroneopterin. 7,8-Dihydroneopterin 3'-triphosphate + 3 H2O <=> 7,8-Dihydroneopterin + 3 Orthophosphate (R04620, EC 3.1.3.1). Catalysed by alkaline phosphatase D: ASPU41_09615, ASPU41_10375, ASPU41_17475.
7) 7,8-Dihydroneopterin => 6-(Hydroxymethyl)-7,8-dihydropterin. 7,8-Dihydroneopterin <=> Glycolaldehyde + 6-(Hydroxymethyl)-7,8-dihydropterin (R03504, EC 4.1.2.25). Catalysed by 7,8-dihydroneopterin aldolase/epimerase/oxygenase: ASPU41_06870.
8) 6-(Hydroxymethyl)-7,8-dihydropterin => 6-Hydroxymethyl-7,8-dihydropterin diphosphate. ATP + 6-(Hydroxymethyl)-7,8-dihydropterin <=> AMP + 6-Hydroxymethyl-7,8-dihydropterin diphosphate (R03503, EC 2.7.6.3). Catalysed by 2-amino-4-hydroxy-6-hydroxymethyldihydropteridine diphosphokinase: ASPU41_06875.
9) From the product of step 7: 6-(Hydroxymethyl)-7,8-dihydropterin => Dihydropteroate. 6-(Hydroxymethyl)-7,8-dihydropterin + 4-Aminobenzoate <=> Dihydropteroate + H2O (R03066, EC 2.5.1.15). Catalysed by dihydropteroate synthase: ASPU41_06865.
10) From the product of step 8: 6-Hydroxymethyl-7,8-dihydropterin diphosphate => Dihydropteroate. 6-Hydroxymethyl-7,8-dihydropterin diphosphate + 4-Aminobenzoate <=> Diphosphate + Dihydropteroate (R03067, EC 2.5.1.15). Catalysed by dihydropteroate synthase: ASPU41_06865.
11) Dihydropteroate => Dihydrofolate. ATP + Dihydropteroate + L-Glutamate <=> ADP + Orthophosphate + Dihydrofolate (R02237, EC 6.3.2.12, 6.3.2.17). Catalysed by dihydrofolate synthase / folylpolyglutamate synthase: ASPU41_17695.
12) Dihydrofolate <=> Tetrahydrofolate. Tetrahydrofolate + NAD+ <=> Dihydrofolate + NADH + H+ (R00936, EC 1.5.1.3). Catalysed by dihydrofolate reductase: ASPU41_01055. Alternatively: Tetrahydrofolate + NADP+ <=> Dihydrofolate + NADPH + H+ (R00939, EC 1.5.1.3). Catalysed by dihydrofolate reductase: ASPU41_01055.

Further reactions
- GTP => 2,5-Diamino-6-(5-phospho-D-ribosylamino)pyrimidin-4(3H)-one. GTP + 4 H2O <=> Formate + 2,5-Diamino-6-(5-phospho-D-ribosylamino)pyrimidin-4(3H)-one + 2 Orthophosphate (R00425, EC 3.5.4.25). Catalysed by GTP cyclohydrolase II: ASPU41_13715.
- GTP => (8S)-3',8-Cyclo-7,8-dihydroguanosine 5'-triphosphate. GTP + S-Adenosyl-L-methionine + Reduced acceptor <=> (8S)-3',8-Cyclo-7,8-dihydroguanosine 5'-triphosphate + 5'-Deoxyadenosine + L-Methionine + Acceptor (R09394, EC 4.1.99.22). Catalysed by GTP 3',8-cyclase: ASPU41_12440.
- 7,8-Dihydroneopterin => 7,8-Dihydroxanthopterin. 7,8-Dihydroneopterin + Oxygen <=> 7,8-Dihydroxanthopterin + Formate + Glycolaldehyde (R11037, EC 1.13.11.81). Catalysed by 7,8-dihydroneopterin aldolase/epimerase/oxygenase: ASPU41_06870.
- 7,8-Dihydroneopterin <=> 7,8-Dihydromonapterin (R11073, EC 5.1.99.8). Catalysed by 7,8-dihydroneopterin aldolase/epimerase/oxygenase: ASPU41_06870.
- Dihydrofolate <=> Folate. Dihydrofolate + NAD+ <=> Folate + NADH + H+ (R02235, EC 1.5.1.3). Catalysed by dihydrofolate reductase: ASPU41_01055.
- Folate => Tetrahydrofolate. Tetrahydrofolate + 2 NAD+ <=> Folate + 2 NADH + 2 H+ (R00937, EC 1.5.1.3). Catalysed by dihydrofolate reductase: ASPU41_01055.
- Tetrahydrofolate <=> THF-L-glutamate. ATP + Tetrahydrofolate + L-Glutamate <=> ADP + Orthophosphate + THF-L-glutamate (R00942, EC 6.3.2.17). Catalysed by dihydrofolate synthase / folylpolyglutamate synthase: ASPU41_17695.
- Folate => Tetrahydrofolate. Tetrahydrofolate + 2 NADP+ <=> Folate + 2 NADPH + 2 H+ (R00940, EC 1.5.1.3). Catalysed by dihydrofolate reductase: ASPU41_01055.
- Dihydrofolate <=> Folate. Dihydrofolate + NADP+ <=> Folate + NADPH + H+ (R02236, EC 1.5.1.3). Catalysed by dihydrofolate reductase: ASPU41_01055.
- 4a-Hydroxytetrahydrobiopterin => Dihydrobiopterin. 4a-Hydroxytetrahydrobiopterin <=> Dihydrobiopterin + H2O (R04734, EC 4.2.1.96). Catalysed by 4a-hydroxytetrahydrobiopterin dehydratase: ASPU41_19830.
- 7,8-Dihydrobiopterin => Tetrahydrobiopterin. Tetrahydrobiopterin + NADP+ <=> 7,8-Dihydrobiopterin + NADPH + H+ (R11765, EC 1.5.1.3). Catalysed by dihydrofolate reductase: ASPU41_01055.
- Chorismate => 4-Amino-4-deoxychorismate. Chorismate + L-Glutamine <=> 4-Amino-4-deoxychorismate + L-Glutamate (R01716, EC 2.6.1.85). Catalysed by para-aminobenzoate synthetase component II: ASPU41_05785; para-aminobenzoate synthetase: ASPU41_04365.
- 4-Amino-4-deoxychorismate => 4-Aminobenzoate. 4-Amino-4-deoxychorismate <=> 4-Aminobenzoate + Pyruvate (R05553, EC 4.1.3.38). Catalysed by 4-amino-4-deoxychorismate lyase: ASPU41_03665, ASPU41_04375.
- THF-polyglutamate <=> THF-polyglutamate. ATP + THF-polyglutamate(n) + L-Glutamate <=> ADP + Orthophosphate + THF-polyglutamate(n+1) (R04241, EC 6.3.2.17). Catalysed by dihydrofolate synthase / folylpolyglutamate synthase: ASPU41_17695.

Other genes on the map
- [EC:3.1.3.1]
- ASPU41_12455: molybdenum cofactor biosynthesis protein

Modules complete in this genome
- Tetrahydrofolate biosynthesis, GTP => THF (M00126)
